Cardiolipin Biosynthesis CL(13:0/20:0/23:0/23:0) (PW197541)

Organism: Homo sapiens
Category: Metabolic

Summary
Cardiolipin (CL) is an important component of the inner mitochondrial membrane where it constitutes about 20% of the total lipid composition. It is essential for the optimal function of numerous enzymes that are involved in mitochondrial energy metabolism (Wikipedia). Cardiolipin biosynthesis occurs mainly in the mitochondria, but there also exists an alternative synthesis route for CDP-diacylglycerol that takes place in the endoplasmic reticulum. This second route may supplement this pathway. All membrane-localized enzymes are coloured dark green in the image. First, dihydroxyacetone phosphate (or glycerone phosphate) from glycolysis is used by the cytosolic enzyme glycerol-3-phosphate dehydrogenase [NAD(+)] to synthesize sn-glycerol 3-phosphate. Second, the mitochondrial outer membrane enzyme glycerol-3-phosphate acyltransferase esterifies an acyl-group to the sn-1 position of sn-glycerol 3-phosphate to form 1-acyl-sn-glycerol 3-phosphate (lysophosphatidic acid or LPA). Third, the enzyme 1-acyl-sn-glycerol-3-phosphate acyltransferase converts LPA into phosphatidic acid (PA or 1,2-diacyl-sn-glycerol 3-phosphate) by esterifying an acyl-group to the sn-2 position of the glycerol backbone. PA is then transferred to the inner mitochondrial membrane to continue cardiolipin synthesis. Fourth, magnesium-dependent phosphatidate cytidylyltransferase catalyzes the conversion of PA into CDP-diacylglycerol. Fifth, CDP-diacylglycerol--glycerol-3-phosphate 3-phosphatidyltransferase synthesizes phosphatidylglycerophosphate (PGP). Sixth, phosphatidylglycerophosphatase and protein-tyrosine phosphatase dephosphorylates PGP to form phosphatidylglycerol (PG). Last, cardiolipin synthase catalyzes the synthesis of cardiolipin by transferring a phosphatidyl group from a second CDP-diacylglycerol to PG. It requires a divalent metal cation cofactor.

References
PMID 16678169, PMID 21173190, PMID 22409430, PMID 18238778